A KEGG organism pathway
Organism: Weissella sagaensis (Prokaryotes > Bacteria > Bacilli > Weissella)
The steps and any description are KEGG's general ones. This genome's genes are matched to them by orthology.
Only part of this genome's gene assignments is listed here.

Reactions:
Acetaldehyde => Acetyl-CoA. Acetaldehyde + CoA + NAD+ <=> Acetyl-CoA + NADH + H+ (R00228, EC 1.2.1.10). Catalysed by acetaldehyde dehydrogenase / alcohol dehydrogenase: adhE (AB9G37_08375).
1-Hydroxymethylnaphthalene => 1-Naphthaldehyde. 1-Hydroxymethylnaphthalene + NAD+ <=> 1-Naphthaldehyde + NADH + H+ (R06917, EC 1.1.1.1). Catalysed by acetaldehyde dehydrogenase / alcohol dehydrogenase: adhE.
(2-Naphthyl)methanol => 2-Naphthaldehyde. (2-Naphthyl)methanol + NAD+ <=> 2-Naphthaldehyde + NADH + H+ (R06927, EC 1.1.1.1). Catalysed by acetaldehyde dehydrogenase / alcohol dehydrogenase: adhE.

Name of this pathway: Degradation of aromatic compounds - Weissella sagaensis
KEGG pathway wsa01220
Class: Pathway map
